modelSCE_Glucoseoxidase (edkerk/pcSecYeastSpecies): Reactions with no subsystem (part 73 of 128)
Organism: Saccharomyces cerevisiae S288C
21269 reactions and 874 genes.

- YGR019W_folding → YGR019W_misfolding in the cytoplasm. YGR019W Misfolding, no gene assigned.
- YGR019W_misfolding → YGR019W_subunit in the cytoplasm. YGR019W Misfolding, no gene assigned.
- 612 H2O + 612 ATP + YGR019W_subunit → 612 H+ + 612 phosphate + 31 L-glutamate + 5 L-methionine + 41 L-alanine + 19 L-glutamine + 612 ADP + 30 L-aspartate + 31 L-glycine + 17 L-arginine + 19 L-asparagine + 28 L-serine + 8 L-cysteine + 12 L-histidine + 29 L-isoleucine + 29 L-proline + 18 L-threonine + 6 L-tryptophan + 22 L-tyrosine + 44 L-leucine + 40 L-lysine + 23 L-phenylalanine + 20 L-valine in the cytoplasm. r_YGR019W_subunit_degradation, no gene assigned.
- YGR020C_peptide → YGR020C_translocate_1 in the cytoplasm. YGR020C_Post_translation_PSTA_sec_RAC_complex, no gene assigned.
- H2O + ATP + YGR020C_translocate_1 → H+ + phosphate + ADP + YGR020C_translocate_2 in the cytoplasm. YGR020C_Post_translation_PSTA_sec_Ssa1_Ydj1_Snl1_complex, no gene assigned.
- YGR020C_translocate_2 → YGR020C_translocate_3 in the cytoplasm. YGR020C_Post_translation_PSTA_sec_SEC61SEC63C_complex, no gene assigned.
- YGR032W_peptide → YGR032W_translocate_1 in the cytoplasm. YGR032W_Post_translation_PSTA_sec_RAC_complex, no gene assigned.
- H2O + ATP + YGR032W_translocate_1 → H+ + phosphate + ADP + YGR032W_translocate_2 in the cytoplasm. YGR032W_Post_translation_PSTA_sec_Ssa1_Ydj1_Snl1_complex, no gene assigned.
- YGR032W_translocate_2 → YGR032W_translocate_3 in the cytoplasm. YGR032W_Post_translation_PSTA_sec_SEC61SEC63C_complex, no gene assigned.
- YGR036C_peptide → YGR036C_translocate_1 in the cytoplasm. YGR036C_Post_translation_PSTA_sec_RAC_complex, no gene assigned.
- H2O + ATP + YGR036C_translocate_1 → H+ + phosphate + ADP + YGR036C_translocate_2 in the cytoplasm. YGR036C_Post_translation_PSTA_sec_Ssa1_Ydj1_Snl1_complex, no gene assigned.
- YGR036C_translocate_2 → YGR036C_translocate_3 in the cytoplasm. YGR036C_Post_translation_PSTA_sec_SEC61SEC63C_complex, no gene assigned.
- YGR055W_peptide → YGR055W_translocate_1 in the cytoplasm. YGR055W_Post_translation_PSTA_sec_RAC_complex, no gene assigned.
- H2O + ATP + YGR055W_translocate_1 → H+ + phosphate + ADP + YGR055W_translocate_2 in the cytoplasm. YGR055W_Post_translation_PSTA_sec_Ssa1_Ydj1_Snl1_complex, no gene assigned.
- YGR055W_translocate_2 → YGR055W_translocate_3 in the cytoplasm. YGR055W_Post_translation_PSTA_sec_SEC61SEC63C_complex, no gene assigned.
- YGR060W_peptide → YGR060W_translocate_1 in the cytoplasm. YGR060W signal peptide recognition, no gene assigned.
- YGR060W_translocate_1 → YGR060W_translocate_2 in the cytoplasm. YGR060W signal peptide recognition, no gene assigned.
- 2 H2O + 2 GTP + YGR060W_translocate_2 → H+ + 2 phosphate + 2 GDP + YGR060W_translocate_3 in the cytoplasm. Biding of YGR060W-SRPC-SRC to the translocator SEC61C SRCPC and SRC dissociation, no gene assigned.
- 2 H2O + 2 GTP + YGR060W_translocate_2 → H+ + 2 phosphate + 2 GDP + YGR060W_translocate_3 in the cytoplasm. Biding of YGR060W-SRPC-SRC to the translocator SEC61C alternative SRCPC and SRC dissociation, no gene assigned.
- YGR061C_peptide → YGR061C_folding in the cytoplasm. YGR061C folding into c, no gene assigned.
- YGR061C_folding → YGR061C_misfolding in the cytoplasm. YGR061C Misfolding, no gene assigned.
- YGR061C_misfolding → YGR061C_subunit in the cytoplasm. YGR061C Misfolding, no gene assigned.
- 1765 H2O + 1765 ATP + YGR061C_subunit → 1765 H+ + 1765 phosphate + 94 L-glutamate + 32 L-methionine + 103 L-alanine + 55 L-glutamine + 1765 ADP + 71 L-aspartate + 105 L-glycine + 52 L-arginine + 77 L-asparagine + 110 L-serine + 22 L-cysteine + 24 L-histidine + 85 L-isoleucine + 71 L-proline + 71 L-threonine + 17 L-tryptophan + 31 L-tyrosine + 134 L-leucine + 71 L-lysine + 55 L-phenylalanine + 79 L-valine in the cytoplasm. r_YGR061C_subunit_degradation, no gene assigned.
- YGR065C_peptide → YGR065C_translocate_1 in the cytoplasm. YGR065C_Post_translation_PSTA_sec_RAC_complex, no gene assigned.
- H2O + ATP + YGR065C_translocate_1 → H+ + phosphate + ADP + YGR065C_translocate_2 in the cytoplasm. YGR065C_Post_translation_PSTA_sec_Ssa1_Ydj1_Snl1_complex, no gene assigned.
- YGR065C_translocate_2 → YGR065C_translocate_3 in the cytoplasm. YGR065C_Post_translation_PSTA_sec_SEC61SEC63C_complex, no gene assigned.
- YGR087C_peptide → YGR087C_folding in the cytoplasm. YGR087C folding into c, no gene assigned.
- YGR087C_folding → YGR087C_misfolding in the cytoplasm. YGR087C Misfolding, no gene assigned.
- YGR087C_misfolding → YGR087C_subunit in the cytoplasm. YGR087C Misfolding, no gene assigned.
- 731 H2O + 731 ATP + YGR087C_subunit → 731 H+ + 731 phosphate + 32 L-glutamate + 6 L-methionine + 45 L-alanine + 23 L-glutamine + 731 ADP + 28 L-aspartate + 42 L-glycine + 12 L-arginine + 28 L-asparagine + 38 L-serine + L-cysteine + 12 L-histidine + 38 L-isoleucine + 26 L-proline + 40 L-threonine + 7 L-tryptophan + 17 L-tyrosine + 64 L-leucine + 39 L-lysine + 24 L-phenylalanine + 42 L-valine in the cytoplasm. r_YGR087C_subunit_degradation, no gene assigned.
- YGR088W_peptide → YGR088W_folding in the cytoplasm. YGR088W folding into c, no gene assigned.
- YGR088W_folding → YGR088W_misfolding in the cytoplasm. YGR088W Misfolding, no gene assigned.
- YGR088W_misfolding → YGR088W_subunit in the cytoplasm. YGR088W Misfolding, no gene assigned.
- 730 H2O + 730 ATP + YGR088W_subunit → 730 H+ + 730 phosphate + 35 L-glutamate + 7 L-methionine + 26 L-alanine + 33 L-glutamine + 730 ADP + 34 L-aspartate + 34 L-glycine + 23 L-arginine + 34 L-asparagine + 35 L-serine + 9 L-cysteine + 16 L-histidine + 23 L-isoleucine + 36 L-proline + 32 L-threonine + 7 L-tryptophan + 32 L-tyrosine + 37 L-leucine + 38 L-lysine + 34 L-phenylalanine + 38 L-valine in the cytoplasm. r_YGR088W_subunit_degradation, no gene assigned.
- YGR094W_peptide → YGR094W_folding in the cytoplasm. YGR094W folding into c, no gene assigned.
- YGR094W_folding → YGR094W_misfolding in the cytoplasm. YGR094W Misfolding, no gene assigned.
- YGR094W_misfolding → YGR094W_subunit in the cytoplasm. YGR094W Misfolding, no gene assigned.
- 1435 H2O + 1435 ATP + YGR094W_subunit → 1435 H+ + 1435 phosphate + 92 L-glutamate + 17 L-methionine + 71 L-alanine + 33 L-glutamine + 1435 ADP + 69 L-aspartate + 59 L-glycine + 42 L-arginine + 49 L-asparagine + 67 L-serine + 13 L-cysteine + 24 L-histidine + 74 L-isoleucine + 52 L-proline + 62 L-threonine + 25 L-tryptophan + 35 L-tyrosine + 96 L-leucine + 113 L-lysine + 43 L-phenylalanine + 69 L-valine in the cytoplasm. r_YGR094W_subunit_degradation, no gene assigned.
- YGR121C_peptide → YGR121C_translocate_1 in the cytoplasm. YGR121C signal peptide recognition, no gene assigned.
- YGR121C_translocate_1 → YGR121C_translocate_2 in the cytoplasm. YGR121C signal peptide recognition, no gene assigned.
- 2 H2O + 2 GTP + YGR121C_translocate_2 → H+ + 2 phosphate + 2 GDP + YGR121C_translocate_3 in the cytoplasm. Biding of YGR121C-SRPC-SRC to the translocator SEC61C SRCPC and SRC dissociation, no gene assigned.
- 2 H2O + 2 GTP + YGR121C_translocate_2 → H+ + 2 phosphate + 2 GDP + YGR121C_translocate_3 in the cytoplasm. Biding of YGR121C-SRPC-SRC to the translocator SEC61C alternative SRCPC and SRC dissociation, no gene assigned.
- YGR124W_peptide → YGR124W_folding in the cytoplasm. YGR124W folding into c, no gene assigned.
- YGR124W_folding → YGR124W_misfolding in the cytoplasm. YGR124W Misfolding, no gene assigned.
- YGR124W_misfolding → YGR124W_subunit in the cytoplasm. YGR124W Misfolding, no gene assigned.
- 743 H2O + 743 ATP + YGR124W_subunit → 743 H+ + 743 phosphate + 36 L-glutamate + 15 L-methionine + 53 L-alanine + 16 L-glutamine + 743 ADP + 49 L-aspartate + 34 L-glycine + 28 L-arginine + 15 L-asparagine + 36 L-serine + 9 L-cysteine + 20 L-histidine + 38 L-isoleucine + 29 L-proline + 27 L-threonine + 11 L-tryptophan + 22 L-tyrosine + 45 L-leucine + 38 L-lysine + 25 L-phenylalanine + 27 L-valine in the cytoplasm. r_YGR124W_subunit_degradation, no gene assigned.
- YGR138C_peptide → YGR138C_translocate_1 in the cytoplasm. YGR138C_Post_translation_PSTA_sec_RAC_complex, no gene assigned.
- H2O + ATP + YGR138C_translocate_1 → H+ + phosphate + ADP + YGR138C_translocate_2 in the cytoplasm. YGR138C_Post_translation_PSTA_sec_Ssa1_Ydj1_Snl1_complex, no gene assigned.
- YGR138C_translocate_2 → YGR138C_translocate_3 in the cytoplasm. YGR138C_Post_translation_PSTA_sec_SEC61SEC63C_complex, no gene assigned.
- YGR143W_peptide → YGR143W_translocate_1 in the cytoplasm. YGR143W signal peptide recognition, no gene assigned.
- YGR143W_translocate_1 → YGR143W_translocate_2 in the cytoplasm. YGR143W signal peptide recognition, no gene assigned.
- 2 H2O + 2 GTP + YGR143W_translocate_2 → H+ + 2 phosphate + 2 GDP + YGR143W_translocate_3 in the cytoplasm. Biding of YGR143W-SRPC-SRC to the translocator SEC61C SRCPC and SRC dissociation, no gene assigned.
- 2 H2O + 2 GTP + YGR143W_translocate_2 → H+ + 2 phosphate + 2 GDP + YGR143W_translocate_3 in the cytoplasm. Biding of YGR143W-SRPC-SRC to the translocator SEC61C alternative SRCPC and SRC dissociation, no gene assigned.
- YGR147C_peptide → YGR147C_folding in the cytoplasm. YGR147C folding into c, no gene assigned.
- YGR147C_folding → YGR147C_misfolding in the cytoplasm. YGR147C Misfolding, no gene assigned.
- YGR147C_misfolding → YGR147C_subunit in the cytoplasm. YGR147C Misfolding, no gene assigned.
- 374 H2O + 374 ATP + YGR147C_subunit → 374 H+ + 374 phosphate + 15 L-glutamate + 10 L-methionine + 16 L-alanine + 12 L-glutamine + 374 ADP + 13 L-aspartate + 18 L-glycine + 19 L-arginine + 10 L-asparagine + 21 L-serine + 4 L-cysteine + 6 L-histidine + 19 L-isoleucine + 12 L-proline + 13 L-threonine + 3 L-tryptophan + 7 L-tyrosine + 28 L-leucine + 32 L-lysine + 13 L-phenylalanine + 18 L-valine in the cytoplasm. r_YGR147C_subunit_degradation, no gene assigned.
- YGR155W_peptide → YGR155W_folding in the cytoplasm. YGR155W folding into c, no gene assigned.
- YGR155W_folding → YGR155W_misfolding in the cytoplasm. YGR155W Misfolding, no gene assigned.
- YGR155W_misfolding → YGR155W_subunit in the cytoplasm. YGR155W Misfolding, no gene assigned.
- 659 H2O + 659 ATP + YGR155W_subunit → 659 H+ + 659 phosphate + 30 L-glutamate + 7 L-methionine + 33 L-alanine + 12 L-glutamine + 659 ADP + 39 L-aspartate + 35 L-glycine + 15 L-arginine + 31 L-asparagine + 38 L-serine + L-cysteine + 7 L-histidine + 39 L-isoleucine + 20 L-proline + 28 L-threonine + 4 L-tryptophan + 16 L-tyrosine + 51 L-leucine + 51 L-lysine + 17 L-phenylalanine + 34 L-valine in the cytoplasm. r_YGR155W_subunit_degradation, no gene assigned.
- YGR157W_peptide → YGR157W_translocate_1 in the cytoplasm. YGR157W_Post_translation_PSTA_sec_RAC_complex, no gene assigned.
- H2O + ATP + YGR157W_translocate_1 → H+ + phosphate + ADP + YGR157W_translocate_2 in the cytoplasm. YGR157W_Post_translation_PSTA_sec_Ssa1_Ydj1_Snl1_complex, no gene assigned.
- YGR157W_translocate_2 → YGR157W_translocate_3 in the cytoplasm. YGR157W_Post_translation_PSTA_sec_SEC61SEC63C_complex, no gene assigned.
- YGR170W_peptide → YGR170W_translocate_1 in the cytoplasm. YGR170W_Post_translation_PSTA_sec_RAC_complex, no gene assigned.
- H2O + ATP + YGR170W_translocate_1 → H+ + phosphate + ADP + YGR170W_translocate_2 in the cytoplasm. YGR170W_Post_translation_PSTA_sec_Ssa1_Ydj1_Snl1_complex, no gene assigned.
- YGR170W_translocate_2 → YGR170W_translocate_3 in the cytoplasm. YGR170W_Post_translation_PSTA_sec_SEC61SEC63C_complex, no gene assigned.
- YGR175C_peptide → YGR175C_translocate_1 in the cytoplasm. YGR175C_Post_translation_PSTA_sec_RAC_complex, no gene assigned.
- H2O + ATP + YGR175C_translocate_1 → H+ + phosphate + ADP + YGR175C_translocate_2 in the cytoplasm. YGR175C_Post_translation_PSTA_sec_Ssa1_Ydj1_Snl1_complex, no gene assigned.
- YGR175C_translocate_2 → YGR175C_translocate_3 in the cytoplasm. YGR175C_Post_translation_PSTA_sec_SEC61SEC63C_complex, no gene assigned.
- YGR177C_peptide → YGR177C_folding in the cytoplasm. YGR177C folding into c, no gene assigned.
- YGR177C_folding → YGR177C_misfolding in the cytoplasm. YGR177C Misfolding, no gene assigned.
- YGR177C_misfolding → YGR177C_subunit in the cytoplasm. YGR177C Misfolding, no gene assigned.
- 695 H2O + 695 ATP + YGR177C_subunit → 695 H+ + 695 phosphate + 35 L-glutamate + 10 L-methionine + 22 L-alanine + 19 L-glutamine + 695 ADP + 36 L-aspartate + 29 L-glycine + 23 L-arginine + 30 L-asparagine + 41 L-serine + 8 L-cysteine + 16 L-histidine + 35 L-isoleucine + 21 L-proline + 26 L-threonine + 4 L-tryptophan + 33 L-tyrosine + 54 L-leucine + 33 L-lysine + 34 L-phenylalanine + 27 L-valine in the cytoplasm. r_YGR177C_subunit_degradation, no gene assigned.
- YGR185C_peptide → YGR185C_folding in the cytoplasm. YGR185C folding into c, no gene assigned.
- YGR185C_folding → YGR185C_misfolding in the cytoplasm. YGR185C Misfolding, no gene assigned.
- YGR185C_misfolding → YGR185C_subunit in the cytoplasm. YGR185C Misfolding, no gene assigned.
- 512 H2O + 512 ATP + YGR185C_subunit → 512 H+ + 512 phosphate + 30 L-glutamate + 10 L-methionine + 31 L-alanine + 17 L-glutamine + 512 ADP + 18 L-aspartate + 23 L-glycine + 10 L-arginine + 21 L-asparagine + 19 L-serine + 4 L-cysteine + 5 L-histidine + 21 L-isoleucine + 26 L-proline + 17 L-threonine + L-tryptophan + 13 L-tyrosine + 41 L-leucine + 42 L-lysine + 20 L-phenylalanine + 26 L-valine in the cytoplasm. r_YGR185C_subunit_degradation, no gene assigned.
- YGR191W_peptide → YGR191W_translocate_1 in the cytoplasm. YGR191W_Post_translation_PSTA_sec_RAC_complex, no gene assigned.
- H2O + ATP + YGR191W_translocate_1 → H+ + phosphate + ADP + YGR191W_translocate_2 in the cytoplasm. YGR191W_Post_translation_PSTA_sec_Ssa1_Ydj1_Snl1_complex, no gene assigned.
- YGR191W_translocate_2 → YGR191W_translocate_3 in the cytoplasm. YGR191W_Post_translation_PSTA_sec_SEC61SEC63C_complex, no gene assigned.
- YGR192C_peptide → YGR192C_folding in the cytoplasm. YGR192C folding into c, no gene assigned.
- YGR192C_folding → YGR192C_misfolding in the cytoplasm. YGR192C Misfolding, no gene assigned.
- YGR192C_misfolding → YGR192C_subunit in the cytoplasm. YGR192C Misfolding, no gene assigned.
- 431 H2O + 431 ATP + YGR192C_subunit → 431 H+ + 431 phosphate + 15 L-glutamate + 8 L-methionine + 32 L-alanine + 5 L-glutamine + 431 ADP + 24 L-aspartate + 26 L-glycine + 11 L-arginine + 13 L-asparagine + 26 L-serine + 2 L-cysteine + 8 L-histidine + 19 L-isoleucine + 12 L-proline + 24 L-threonine + 3 L-tryptophan + 11 L-tyrosine + 21 L-leucine + 26 L-lysine + 10 L-phenylalanine + 37 L-valine in the cytoplasm. r_YGR192C_subunit_degradation, no gene assigned.
- YGR194C_peptide → YGR194C_folding in the cytoplasm. YGR194C folding into c, no gene assigned.
- YGR194C_folding → YGR194C_misfolding in the cytoplasm. YGR194C Misfolding, no gene assigned.
- YGR194C_misfolding → YGR194C_subunit in the cytoplasm. YGR194C Misfolding, no gene assigned.
- 780 H2O + 780 ATP + YGR194C_subunit → 780 H+ + 780 phosphate + 43 L-glutamate + 15 L-methionine + 33 L-alanine + 22 L-glutamine + 780 ADP + 34 L-aspartate + 26 L-glycine + 26 L-arginine + 36 L-asparagine + 50 L-serine + 15 L-cysteine + 16 L-histidine + 33 L-isoleucine + 25 L-proline + 31 L-threonine + 7 L-tryptophan + 22 L-tyrosine + 61 L-leucine + 46 L-lysine + 24 L-phenylalanine + 36 L-valine in the cytoplasm. r_YGR194C_subunit_degradation, no gene assigned.
- YGR202C_peptide → YGR202C_folding in the cytoplasm. YGR202C folding into c, no gene assigned.
- YGR202C_folding → YGR202C_misfolding in the cytoplasm. YGR202C Misfolding, no gene assigned.
- YGR202C_misfolding → YGR202C_subunit in the cytoplasm. YGR202C Misfolding, no gene assigned.
- 551 H2O + 551 ATP + YGR202C_subunit → 551 H+ + 551 phosphate + 34 L-glutamate + 5 L-methionine + 16 L-alanine + 17 L-glutamine + 551 ADP + 35 L-aspartate + 13 L-glycine + 28 L-arginine + 38 L-asparagine + 27 L-serine + 4 L-cysteine + 7 L-histidine + 17 L-isoleucine + 19 L-proline + 34 L-threonine + 3 L-tryptophan + 11 L-tyrosine + 37 L-leucine + 47 L-lysine + 19 L-phenylalanine + 14 L-valine in the cytoplasm. r_YGR202C_subunit_degradation, no gene assigned.
- YGR204W_peptide → YGR204W_folding in the cytoplasm. YGR204W folding into c, no gene assigned.
- YGR204W_folding → YGR204W_misfolding in the cytoplasm. YGR204W Misfolding, no gene assigned.
- YGR204W_misfolding → YGR204W_subunit in the cytoplasm. YGR204W Misfolding, no gene assigned.
- 1229 H2O + 1229 ATP + YGR204W_subunit → 1229 H+ + 1229 phosphate + 55 L-glutamate + 20 L-methionine + 91 L-alanine + 35 L-glutamine + 1229 ADP + 52 L-aspartate + 79 L-glycine + 41 L-arginine + 43 L-asparagine + 45 L-serine + 7 L-cysteine + 22 L-histidine + 72 L-isoleucine + 54 L-proline + 64 L-threonine + 2 L-tryptophan + 21 L-tyrosine + 77 L-leucine + 59 L-lysine + 32 L-phenylalanine + 76 L-valine in the cytoplasm. r_YGR204W_subunit_degradation, no gene assigned.
- YGR209C_peptide → YGR209C_translocate_1 in the cytoplasm. YGR209C_Post_translation_PSTA_sec_RAC_complex, no gene assigned.
- H2O + ATP + YGR209C_translocate_1 → H+ + phosphate + ADP + YGR209C_translocate_2 in the cytoplasm. YGR209C_Post_translation_PSTA_sec_Ssa1_Ydj1_Snl1_complex, no gene assigned.
- YGR209C_translocate_2 → YGR209C_translocate_3 in the cytoplasm. YGR209C_Post_translation_PSTA_sec_SEC61SEC63C_complex, no gene assigned.
- YGR216C_peptide → YGR216C_translocate_1 in the cytoplasm. YGR216C_Post_translation_PSTB_sec_Sgt2_Get4_Get5_complex, no gene assigned.
- H2O + ATP + YGR216C_translocate_1 → H+ + phosphate + ADP + YGR216C_translocate_2 in the cytoplasm. YGR216C_Post_translation_PSTB_sec_Get3_complex, no gene assigned.
- YGR227W_peptide → YGR227W_translocate_1 in the cytoplasm. YGR227W_Post_translation_PSTA_sec_RAC_complex, no gene assigned.
- H2O + ATP + YGR227W_translocate_1 → H+ + phosphate + ADP + YGR227W_translocate_2 in the cytoplasm. YGR227W_Post_translation_PSTA_sec_Ssa1_Ydj1_Snl1_complex, no gene assigned.
- YGR227W_translocate_2 → YGR227W_translocate_3 in the cytoplasm. YGR227W_Post_translation_PSTA_sec_SEC61SEC63C_complex, no gene assigned.
- YGR234W_peptide → YGR234W_folding in the cytoplasm. YGR234W folding into c, no gene assigned.
- YGR234W_folding → YGR234W_misfolding in the cytoplasm. YGR234W Misfolding, no gene assigned.
- YGR234W_misfolding → YGR234W_subunit in the cytoplasm. YGR234W Misfolding, no gene assigned.
- 518 H2O + 518 ATP + YGR234W_subunit → 518 H+ + 518 phosphate + 33 L-glutamate + 11 L-methionine + 39 L-alanine + 16 L-glutamine + 518 ADP + 18 L-aspartate + 19 L-glycine + 10 L-arginine + 17 L-asparagine + 17 L-serine + 4 L-cysteine + 15 L-histidine + 30 L-isoleucine + 21 L-proline + 24 L-threonine + 4 L-tryptophan + 14 L-tyrosine + 36 L-leucine + 31 L-lysine + 13 L-phenylalanine + 28 L-valine in the cytoplasm. r_YGR234W_subunit_degradation, no gene assigned.
- YGR240C_peptide → YGR240C_folding in the cytoplasm. YGR240C folding into c, no gene assigned.
- YGR240C_folding → YGR240C_misfolding in the cytoplasm. YGR240C Misfolding, no gene assigned.
- YGR240C_misfolding → YGR240C_subunit in the cytoplasm. YGR240C Misfolding, no gene assigned.
- 1283 H2O + 1283 ATP + YGR240C_subunit → 1283 H+ + 1283 phosphate + 67 L-glutamate + 15 L-methionine + 86 L-alanine + 28 L-glutamine + 1283 ADP + 59 L-aspartate + 82 L-glycine + 49 L-arginine + 45 L-asparagine + 76 L-serine + 12 L-cysteine + 23 L-histidine + 62 L-isoleucine + 28 L-proline + 63 L-threonine + 12 L-tryptophan + 21 L-tyrosine + 86 L-leucine + 63 L-lysine + 40 L-phenylalanine + 71 L-valine in the cytoplasm. r_YGR240C_subunit_degradation, no gene assigned.
- YGR247W_peptide → YGR247W_translocate_1 in the cytoplasm. YGR247W_Post_translation_PSTA_sec_RAC_complex, no gene assigned.
- H2O + ATP + YGR247W_translocate_1 → H+ + phosphate + ADP + YGR247W_translocate_2 in the cytoplasm. YGR247W_Post_translation_PSTA_sec_Ssa1_Ydj1_Snl1_complex, no gene assigned.
- YGR247W_translocate_2 → YGR247W_translocate_3 in the cytoplasm. YGR247W_Post_translation_PSTA_sec_SEC61SEC63C_complex, no gene assigned.
- YGR248W_peptide → YGR248W_folding in the cytoplasm. YGR248W folding into c, no gene assigned.
- YGR248W_folding → YGR248W_misfolding in the cytoplasm. YGR248W Misfolding, no gene assigned.
- YGR248W_misfolding → YGR248W_subunit in the cytoplasm. YGR248W Misfolding, no gene assigned.
- 331 H2O + 331 ATP + YGR248W_subunit → 331 H+ + 331 phosphate + 20 L-glutamate + 7 L-methionine + 18 L-alanine + 8 L-glutamine + 331 ADP + 13 L-aspartate + 17 L-glycine + 7 L-arginine + 15 L-asparagine + 15 L-serine + 6 L-cysteine + 5 L-histidine + 15 L-isoleucine + 12 L-proline + 10 L-threonine + 4 L-tryptophan + 5 L-tyrosine + 26 L-leucine + 18 L-lysine + 15 L-phenylalanine + 20 L-valine in the cytoplasm. r_YGR248W_subunit_degradation, no gene assigned.
- YGR254W_peptide → YGR254W_folding in the cytoplasm. YGR254W folding into c, no gene assigned.
- YGR254W_folding → YGR254W_misfolding in the cytoplasm. YGR254W Misfolding, no gene assigned.
- YGR254W_misfolding → YGR254W_subunit in the cytoplasm. YGR254W Misfolding, no gene assigned.
- 568 H2O + 568 ATP + YGR254W_subunit → 568 H+ + 568 phosphate + 25 L-glutamate + 7 L-methionine + 55 L-alanine + 9 L-glutamine + 568 ADP + 31 L-aspartate + 37 L-glycine + 14 L-arginine + 19 L-asparagine + 31 L-serine + L-cysteine + 11 L-histidine + 23 L-isoleucine + 15 L-proline + 20 L-threonine + 5 L-tryptophan + 9 L-tyrosine + 40 L-leucine + 37 L-lysine + 16 L-phenylalanine + 33 L-valine in the cytoplasm. r_YGR254W_subunit_degradation, no gene assigned.
- YGR256W_peptide → YGR256W_folding in the cytoplasm. YGR256W folding into c, no gene assigned.
- YGR256W_folding → YGR256W_misfolding in the cytoplasm. YGR256W Misfolding, no gene assigned.
- YGR256W_misfolding → YGR256W_subunit in the cytoplasm. YGR256W Misfolding, no gene assigned.
- 639 H2O + 639 ATP + YGR256W_subunit → 639 H+ + 639 phosphate + 25 L-glutamate + 12 L-methionine + 51 L-alanine + 13 L-glutamine + 639 ADP + 32 L-aspartate + 46 L-glycine + 24 L-arginine + 18 L-asparagine + 28 L-serine + 6 L-cysteine + 11 L-histidine + 40 L-isoleucine + 20 L-proline + 23 L-threonine + 8 L-tryptophan + 15 L-tyrosine + 43 L-leucine + 32 L-lysine + 21 L-phenylalanine + 25 L-valine in the cytoplasm. r_YGR256W_subunit_degradation, no gene assigned.
- YGR260W_peptide → YGR260W_translocate_1 in the cytoplasm. YGR260W_Post_translation_PSTA_sec_RAC_complex, no gene assigned.
- H2O + ATP + YGR260W_translocate_1 → H+ + phosphate + ADP + YGR260W_translocate_2 in the cytoplasm. YGR260W_Post_translation_PSTA_sec_Ssa1_Ydj1_Snl1_complex, no gene assigned.
- YGR260W_translocate_2 → YGR260W_translocate_3 in the cytoplasm. YGR260W_Post_translation_PSTA_sec_SEC61SEC63C_complex, no gene assigned.
- YGR264C_peptide → YGR264C_folding in the cytoplasm. YGR264C folding into c, no gene assigned.
- YGR264C_folding → YGR264C_misfolding in the cytoplasm. YGR264C Misfolding, no gene assigned.
- YGR264C_misfolding → YGR264C_subunit in the cytoplasm. YGR264C Misfolding, no gene assigned.
- 976 H2O + 976 ATP + YGR264C_subunit → 976 H+ + 976 phosphate + 51 L-glutamate + 11 L-methionine + 47 L-alanine + 27 L-glutamine + 976 ADP + 45 L-aspartate + 37 L-glycine + 24 L-arginine + 54 L-asparagine + 54 L-serine + 10 L-cysteine + 22 L-histidine + 41 L-isoleucine + 34 L-proline + 32 L-threonine + 13 L-tryptophan + 35 L-tyrosine + 75 L-leucine + 62 L-lysine + 32 L-phenylalanine + 46 L-valine in the cytoplasm. r_YGR264C_subunit_degradation, no gene assigned.
- YGR277C_peptide → YGR277C_folding in the cytoplasm. YGR277C folding into c, no gene assigned.
- YGR277C_folding → YGR277C_misfolding in the cytoplasm. YGR277C Misfolding, no gene assigned.
- YGR277C_misfolding → YGR277C_subunit in the cytoplasm. YGR277C Misfolding, no gene assigned.
- 396 H2O + 396 ATP + YGR277C_subunit → 396 H+ + 396 phosphate + 25 L-glutamate + 6 L-methionine + 8 L-alanine + 13 L-glutamine + 396 ADP + 12 L-aspartate + 19 L-glycine + 13 L-arginine + 12 L-asparagine + 23 L-serine + 8 L-cysteine + 11 L-histidine + 25 L-isoleucine + 16 L-proline + 20 L-threonine + 3 L-tryptophan + 7 L-tyrosine + 33 L-leucine + 17 L-lysine + 10 L-phenylalanine + 25 L-valine in the cytoplasm. r_YGR277C_subunit_degradation, no gene assigned.
- YGR282C_peptide → YGR282C_translocate_1 in the cytoplasm. YGR282C signal peptide recognition, no gene assigned.
- YGR282C_translocate_1 → YGR282C_translocate_2 in the cytoplasm. YGR282C signal peptide recognition, no gene assigned.
- 2 H2O + 2 GTP + YGR282C_translocate_2 → H+ + 2 phosphate + 2 GDP + YGR282C_translocate_3 in the cytoplasm. Biding of YGR282C-SRPC-SRC to the translocator SEC61C SRCPC and SRC dissociation, no gene assigned.
- 2 H2O + 2 GTP + YGR282C_translocate_2 → H+ + 2 phosphate + 2 GDP + YGR282C_translocate_3 in the cytoplasm. Biding of YGR282C-SRPC-SRC to the translocator SEC61C alternative SRCPC and SRC dissociation, no gene assigned.
- YGR289C_peptide → YGR289C_translocate_1 in the cytoplasm. YGR289C_Post_translation_PSTA_sec_RAC_complex, no gene assigned.
- H2O + ATP + YGR289C_translocate_1 → H+ + phosphate + ADP + YGR289C_translocate_2 in the cytoplasm. YGR289C_Post_translation_PSTA_sec_Ssa1_Ydj1_Snl1_complex, no gene assigned.
- YGR289C_translocate_2 → YGR289C_translocate_3 in the cytoplasm. YGR289C_Post_translation_PSTA_sec_SEC61SEC63C_complex, no gene assigned.
- YGR292W_peptide → YGR292W_translocate_1 in the cytoplasm. YGR292W_Post_translation_PSTA_sec_RAC_complex, no gene assigned.
- H2O + ATP + YGR292W_translocate_1 → H+ + phosphate + ADP + YGR292W_translocate_2 in the cytoplasm. YGR292W_Post_translation_PSTA_sec_Ssa1_Ydj1_Snl1_complex, no gene assigned.
- YGR292W_translocate_2 → YGR292W_translocate_3 in the cytoplasm. YGR292W_Post_translation_PSTA_sec_SEC61SEC63C_complex, no gene assigned.
- YHL003C_peptide → YHL003C_translocate_1 in the cytoplasm. YHL003C_Post_translation_PSTA_sec_RAC_complex, no gene assigned.
- H2O + ATP + YHL003C_translocate_1 → H+ + phosphate + ADP + YHL003C_translocate_2 in the cytoplasm. YHL003C_Post_translation_PSTA_sec_Ssa1_Ydj1_Snl1_complex, no gene assigned.
- YHL003C_translocate_2 → YHL003C_translocate_3 in the cytoplasm. YHL003C_Post_translation_PSTA_sec_SEC61SEC63C_complex, no gene assigned.
- YHL011C_peptide → YHL011C_folding in the cytoplasm. YHL011C folding into c, no gene assigned.
- YHL011C_folding → YHL011C_misfolding in the cytoplasm. YHL011C Misfolding, no gene assigned.
- YHL011C_misfolding → YHL011C_subunit in the cytoplasm. YHL011C Misfolding, no gene assigned.
- 416 H2O + 416 ATP + YHL011C_subunit → 416 H+ + 416 phosphate + 15 L-glutamate + 9 L-methionine + 31 L-alanine + 6 L-glutamine + 416 ADP + 23 L-aspartate + 15 L-glycine + 21 L-arginine + 16 L-asparagine + 23 L-serine + 5 L-cysteine + 6 L-histidine + 32 L-isoleucine + 12 L-proline + 17 L-threonine + 6 L-tyrosine + 30 L-leucine + 20 L-lysine + 8 L-phenylalanine + 26 L-valine in the cytoplasm. r_YHL011C_subunit_degradation, no gene assigned.
- YHL012W_peptide → YHL012W_folding in the cytoplasm. YHL012W folding into c, no gene assigned.
- YHL012W_folding → YHL012W_misfolding in the cytoplasm. YHL012W Misfolding, no gene assigned.
- YHL012W_misfolding → YHL012W_subunit in the cytoplasm. YHL012W Misfolding, no gene assigned.
- 640 H2O + 640 ATP + YHL012W_subunit → 640 H+ + 640 phosphate + 34 L-glutamate + 8 L-methionine + 10 L-alanine + 13 L-glutamine + 640 ADP + 30 L-aspartate + 26 L-glycine + 16 L-arginine + 37 L-asparagine + 38 L-serine + 8 L-cysteine + 9 L-histidine + 43 L-isoleucine + 16 L-proline + 30 L-threonine + 4 L-tryptophan + 15 L-tyrosine + 61 L-leucine + 33 L-lysine + 26 L-phenylalanine + 37 L-valine in the cytoplasm. r_YHL012W_subunit_degradation, no gene assigned.
- YHL016C_peptide → YHL016C_translocate_1 in the cytoplasm. YHL016C signal peptide recognition, no gene assigned.
- YHL016C_translocate_1 → YHL016C_translocate_2 in the cytoplasm. YHL016C signal peptide recognition, no gene assigned.
- 2 H2O + 2 GTP + YHL016C_translocate_2 → H+ + 2 phosphate + 2 GDP + YHL016C_translocate_3 in the cytoplasm. Biding of YHL016C-SRPC-SRC to the translocator SEC61C SRCPC and SRC dissociation, no gene assigned.
- 2 H2O + 2 GTP + YHL016C_translocate_2 → H+ + 2 phosphate + 2 GDP + YHL016C_translocate_3 in the cytoplasm. Biding of YHL016C-SRPC-SRC to the translocator SEC61C alternative SRCPC and SRC dissociation, no gene assigned.
- YHL032C_peptide → YHL032C_folding in the cytoplasm. YHL032C folding into c, no gene assigned.
- YHL032C_folding → YHL032C_misfolding in the cytoplasm. YHL032C Misfolding, no gene assigned.
- YHL032C_misfolding → YHL032C_subunit in the cytoplasm. YHL032C Misfolding, no gene assigned.
- 921 H2O + 921 ATP + YHL032C_subunit → 921 H+ + 921 phosphate + 42 L-glutamate + 18 L-methionine + 48 L-alanine + 30 L-glutamine + 921 ADP + 39 L-aspartate + 46 L-glycine + 37 L-arginine + 26 L-asparagine + 59 L-serine + 12 L-cysteine + 13 L-histidine + 39 L-isoleucine + 34 L-proline + 39 L-threonine + 17 L-tryptophan + 21 L-tyrosine + 65 L-leucine + 48 L-lysine + 31 L-phenylalanine + 46 L-valine in the cytoplasm. r_YHL032C_subunit_degradation, no gene assigned.
- YHL036W_peptide → YHL036W_translocate_1 in the cytoplasm. YHL036W_Post_translation_PSTA_sec_RAC_complex, no gene assigned.
- H2O + ATP + YHL036W_translocate_1 → H+ + phosphate + ADP + YHL036W_translocate_2 in the cytoplasm. YHL036W_Post_translation_PSTA_sec_Ssa1_Ydj1_Snl1_complex, no gene assigned.
- YHL036W_translocate_2 → YHL036W_translocate_3 in the cytoplasm. YHL036W_Post_translation_PSTA_sec_SEC61SEC63C_complex, no gene assigned.
- YHR007C_peptide → YHR007C_translocate_1 in the cytoplasm. YHR007C_Post_translation_PSTA_sec_RAC_complex, no gene assigned.
- H2O + ATP + YHR007C_translocate_1 → H+ + phosphate + ADP + YHR007C_translocate_2 in the cytoplasm. YHR007C_Post_translation_PSTA_sec_Ssa1_Ydj1_Snl1_complex, no gene assigned.
- YHR007C_translocate_2 → YHR007C_translocate_3 in the cytoplasm. YHR007C_Post_translation_PSTA_sec_SEC61SEC63C_complex, no gene assigned.
- YHR013C_peptide → YHR013C_folding in the cytoplasm. YHR013C folding into c, no gene assigned.
- YHR013C_folding → YHR013C_misfolding in the cytoplasm. YHR013C Misfolding, no gene assigned.
- YHR013C_misfolding → YHR013C_subunit in the cytoplasm. YHR013C Misfolding, no gene assigned.
- 309 H2O + 309 ATP + YHR013C_subunit → 309 H+ + 309 phosphate + 22 L-glutamate + 11 L-methionine + 14 L-alanine + 10 L-glutamine + 309 ADP + 20 L-aspartate + 8 L-glycine + 13 L-arginine + 16 L-asparagine + 11 L-serine + 2 L-cysteine + 7 L-histidine + 15 L-isoleucine + 8 L-proline + 13 L-threonine + L-tryptophan + 12 L-tyrosine + 28 L-leucine + 12 L-lysine + 4 L-phenylalanine + 12 L-valine in the cytoplasm. r_YHR013C_subunit_degradation, no gene assigned.
- YHR018C_peptide → YHR018C_folding in the cytoplasm. YHR018C folding into c, no gene assigned.
- YHR018C_folding → YHR018C_misfolding in the cytoplasm. YHR018C Misfolding, no gene assigned.
- YHR018C_misfolding → YHR018C_subunit in the cytoplasm. YHR018C Misfolding, no gene assigned.
- 601 H2O + 601 ATP + YHR018C_subunit → 601 H+ + 601 phosphate + 32 L-glutamate + 14 L-methionine + 31 L-alanine + 16 L-glutamine + 601 ADP + 34 L-aspartate + 39 L-glycine + 25 L-arginine + 14 L-asparagine + 27 L-serine + 4 L-cysteine + 13 L-histidine + 24 L-isoleucine + 12 L-proline + 32 L-threonine + 5 L-tryptophan + 16 L-tyrosine + 57 L-leucine + 27 L-lysine + 20 L-phenylalanine + 22 L-valine in the cytoplasm. r_YHR018C_subunit_degradation, no gene assigned.
- YHR019C_peptide → YHR019C_folding in the cytoplasm. YHR019C folding into c, no gene assigned.
- YHR019C_folding → YHR019C_misfolding in the cytoplasm. YHR019C Misfolding, no gene assigned.
- YHR019C_misfolding → YHR019C_subunit in the cytoplasm. YHR019C Misfolding, no gene assigned.
- 720 H2O + 720 ATP + YHR019C_subunit → 720 H+ + 720 phosphate + 44 L-glutamate + 12 L-methionine + 41 L-alanine + 24 L-glutamine + 720 ADP + 37 L-aspartate + 37 L-glycine + 27 L-arginine + 12 L-asparagine + 35 L-serine + 9 L-cysteine + 10 L-histidine + 28 L-isoleucine + 22 L-proline + 36 L-threonine + 4 L-tryptophan + 23 L-tyrosine + 54 L-leucine + 43 L-lysine + 22 L-phenylalanine + 35 L-valine in the cytoplasm. r_YHR019C_subunit_degradation, no gene assigned.
- YHR020W_peptide → YHR020W_folding in the cytoplasm. YHR020W folding into c, no gene assigned.
- YHR020W_folding → YHR020W_misfolding in the cytoplasm. YHR020W Misfolding, no gene assigned.
- YHR020W_misfolding → YHR020W_subunit in the cytoplasm. YHR020W Misfolding, no gene assigned.
- 894 H2O + 894 ATP + YHR020W_subunit → 894 H+ + 894 phosphate + 56 L-glutamate + 15 L-methionine + 54 L-alanine + 31 L-glutamine + 894 ADP + 38 L-aspartate + 39 L-glycine + 26 L-arginine + 25 L-asparagine + 47 L-serine + 9 L-cysteine + 13 L-histidine + 38 L-isoleucine + 37 L-proline + 33 L-threonine + 12 L-tryptophan + 21 L-tyrosine + 48 L-leucine + 60 L-lysine + 32 L-phenylalanine + 55 L-valine in the cytoplasm. r_YHR020W_subunit_degradation, no gene assigned.
- YHR025W_peptide → YHR025W_folding in the cytoplasm. YHR025W folding into c, no gene assigned.
- YHR025W_folding → YHR025W_misfolding in the cytoplasm. YHR025W Misfolding, no gene assigned.
- YHR025W_misfolding → YHR025W_subunit in the cytoplasm. YHR025W Misfolding, no gene assigned.
- 464 H2O + 464 ATP + YHR025W_subunit → 464 H+ + 464 phosphate + 20 L-glutamate + 8 L-methionine + 27 L-alanine + 14 L-glutamine + 464 ADP + 17 L-aspartate + 28 L-glycine + 17 L-arginine + 17 L-asparagine + 24 L-serine + 8 L-cysteine + 4 L-histidine + 24 L-isoleucine + 29 L-proline + 22 L-threonine + 2 L-tryptophan + 11 L-tyrosine + 40 L-leucine + 13 L-lysine + 10 L-phenylalanine + 23 L-valine in the cytoplasm. r_YHR025W_subunit_degradation, no gene assigned.
- YHR026W_peptide → YHR026W_folding in the cytoplasm. YHR026W folding into c, no gene assigned.
- YHR026W_folding → YHR026W_misfolding in the cytoplasm. YHR026W Misfolding, no gene assigned.
- YHR026W_misfolding → YHR026W_subunit in the cytoplasm. YHR026W Misfolding, no gene assigned.
- 276 H2O + 276 ATP + YHR026W_subunit → 276 H+ + 276 phosphate + 5 L-glutamate + 7 L-methionine + 21 L-alanine + L-glutamine + 276 ADP + 6 L-aspartate + 24 L-glycine + 3 L-arginine + 7 L-asparagine + 20 L-serine + 3 L-cysteine + 2 L-histidine + 25 L-isoleucine + 2 L-proline + 11 L-threonine + 3 L-tryptophan + 9 L-tyrosine + 25 L-leucine + 10 L-lysine + 13 L-phenylalanine + 17 L-valine in the cytoplasm. r_YHR026W_subunit_degradation, no gene assigned.
- YHR039C_A_peptide → YHR039C_A_translocate_1 in the cytoplasm. YHR039C_A_Post_translation_PSTA_sec_RAC_complex, no gene assigned.
- H2O + ATP + YHR039C_A_translocate_1 → H+ + phosphate + ADP + YHR039C_A_translocate_2 in the cytoplasm. YHR039C_A_Post_translation_PSTA_sec_Ssa1_Ydj1_Snl1_complex, no gene assigned.
- YHR039C_A_translocate_2 → YHR039C_A_translocate_3 in the cytoplasm. YHR039C_A_Post_translation_PSTA_sec_SEC61SEC63C_complex, no gene assigned.
- YHR042W_peptide → YHR042W_translocate_1 in the cytoplasm. YHR042W signal peptide recognition, no gene assigned.
- YHR042W_translocate_1 → YHR042W_translocate_2 in the cytoplasm. YHR042W signal peptide recognition, no gene assigned.
- 2 H2O + 2 GTP + YHR042W_translocate_2 → H+ + 2 phosphate + 2 GDP + YHR042W_translocate_3 in the cytoplasm. Biding of YHR042W-SRPC-SRC to the translocator SEC61C SRCPC and SRC dissociation, no gene assigned.
- 2 H2O + 2 GTP + YHR042W_translocate_2 → H+ + 2 phosphate + 2 GDP + YHR042W_translocate_3 in the cytoplasm. Biding of YHR042W-SRPC-SRC to the translocator SEC61C alternative SRCPC and SRC dissociation, no gene assigned.
- YHR044C_peptide → YHR044C_folding in the cytoplasm. YHR044C folding into c, no gene assigned.
- YHR044C_folding → YHR044C_misfolding in the cytoplasm. YHR044C Misfolding, no gene assigned.
- YHR044C_misfolding → YHR044C_subunit in the cytoplasm. YHR044C Misfolding, no gene assigned.
- 319 H2O + 319 ATP + YHR044C_subunit → 319 H+ + 319 phosphate + 13 L-glutamate + 3 L-methionine + 19 L-alanine + 7 L-glutamine + 319 ADP + 21 L-aspartate + 17 L-glycine + 8 L-arginine + 9 L-asparagine + 15 L-serine + 3 L-cysteine + 3 L-histidine + 11 L-isoleucine + 10 L-proline + 17 L-threonine + 3 L-tryptophan + 8 L-tyrosine + 26 L-leucine + 20 L-lysine + 11 L-phenylalanine + 23 L-valine in the cytoplasm. r_YHR044C_subunit_degradation, no gene assigned.
- YHR046C_peptide → YHR046C_folding in the cytoplasm. YHR046C folding into c, no gene assigned.
- YHR046C_folding → YHR046C_misfolding in the cytoplasm. YHR046C Misfolding, no gene assigned.
- YHR046C_misfolding → YHR046C_subunit in the cytoplasm. YHR046C Misfolding, no gene assigned.
- 383 H2O + 383 ATP + YHR046C_subunit → 383 H+ + 383 phosphate + 16 L-glutamate + 8 L-methionine + 13 L-alanine + 6 L-glutamine + 383 ADP + 22 L-aspartate + 26 L-glycine + 7 L-arginine + 15 L-asparagine + 23 L-serine + 7 L-cysteine + 4 L-histidine + 20 L-isoleucine + 9 L-proline + 21 L-threonine + 6 L-tryptophan + 15 L-tyrosine + 20 L-leucine + 23 L-lysine + 11 L-phenylalanine + 24 L-valine in the cytoplasm. r_YHR046C_subunit_degradation, no gene assigned.
- YHR063C_peptide → YHR063C_folding in the cytoplasm. YHR063C folding into c, no gene assigned.
- YHR063C_folding → YHR063C_misfolding in the cytoplasm. YHR063C Misfolding, no gene assigned.
- YHR063C_misfolding → YHR063C_subunit in the cytoplasm. YHR063C Misfolding, no gene assigned.
- 492 H2O + 492 ATP + YHR063C_subunit → 492 H+ + 492 phosphate + 27 L-glutamate + 12 L-methionine + 22 L-alanine + 13 L-glutamine + 492 ADP + 17 L-aspartate + 21 L-glycine + 17 L-arginine + 28 L-asparagine + 21 L-serine + 9 L-cysteine + 7 L-histidine + 25 L-isoleucine + 16 L-proline + 23 L-threonine + 3 L-tryptophan + 13 L-tyrosine + 40 L-leucine + 24 L-lysine + 16 L-phenylalanine + 26 L-valine in the cytoplasm. r_YHR063C_subunit_degradation, no gene assigned.